One subsystem of Bacteroides_thetaiotaomicron_VPI_5482&Escherichia_coli_str_K_12_substr_MG1655 (Aruldoss-Immanuel/Community_model), a genome-scale metabolic model of Bacteroides thetaiotaomicron: 15 reactions and 25 genes.

reaction | equation | compartment | EC | gene rule | PMID
Acetoacetyl Coenzyme A:Acetate Coa-Transferase | acetoacetate + ATP + Coenzyme A → Acetoacetyl-CoA + AMP + Diphosphate | c org1 | - | 6666666.58896.peg.1304_org1 or 6666666.58896.peg.720_org1 or 6666666.58896.peg.2315_org1 or 6666666.58896.peg.3789_org1 or 6666666.58896.peg.2973_org1 | -
Methylmalonyl-CoA mutase | Succinyl-CoA ⇌ (R)-methylmalonyl-CoA(5-) | c org1 | - | 6666666.58896.peg.2247_org1 | -
methylmalonyl-CoA epimerase | (R)-methylmalonyl-CoA(5-) ⇌ (S)-methylmalonyl-CoA(5-) | c org1 | - | 6666666.58896.peg.1797_org1 | -
2-Oxobutanoate formate lyase | 2-Oxobutanoate + Coenzyme A → Formate + Propanoyl-CoA | c org1 | - | 6666666.58896.peg.3153_org1 or 6666666.58896.peg.5043_org1 | -
Phosphate acetyltransferase | hydrogenphosphate + Propanoyl-CoA → Coenzyme A + Propanoyl phosphate | c org1 | - | 6666666.58896.peg.3940_org1 | -
Propionate kinase | ADP + Propanoyl phosphate ⇌ ATP + propionate | c org1 | - | 6666666.58896.peg.3941_org1 | -
Methylmalonyl-CoA mutase | Succinyl-CoA ⇌ (R)-methylmalonyl-CoA(5-) | c org2 | - | 511145.12.peg.3012_org2 | -
2-Oxobutanoate formate lyase | 2-Oxobutanoate + Coenzyme A → Formate + Propanoyl-CoA | c org2 | - | 511145.12.peg.2682_org2 or 511145.12.peg.3208_org2 or 511145.12.peg.3208_org2 or 511145.12.peg.4072_org2 or 511145.12.peg.850_org2 or 511145.12.peg.934_org2 | -
2-Methylcitrate Synthase | Water + Oxaloacetate + Propanoyl-CoA → 2-methylcitrate(3-) + Coenzyme A + proton | c org2 | - | 511145.12.peg.340_org2 | -
2-methylcitrate dehydratase | 2-methylcitrate(3-) → (Z)-but-2-ene-1,2,3-tricarboxylate + Water | c org2 | - | 511145.12.peg.341_org2 | -
2-methylisocitrate dehydratase | (Z)-but-2-ene-1,2,3-tricarboxylate + Water → (2S,3R)-3-hydroxybutane-1,2,3-tricarboxylate | c org2 | - | - | -
methylisocitrate lyase | (2S,3R)-3-hydroxybutane-1,2,3-tricarboxylate ⇌ pyruvate + Succinate | c org2 | - | 511145.12.peg.339_org2 | -
Phosphate acetyltransferase | hydrogenphosphate + Propanoyl-CoA → Coenzyme A + Propanoyl phosphate | c org2 | - | 511145.12.peg.2392_org2 | -
Propionate kinase | ADP + Propanoyl phosphate ⇌ ATP + propionate | c org2 | - | 511145.12.peg.2391_org2 or 511145.12.peg.3209_org2 or 511145.12.peg.3209_org2 | -
Acetate Coenzyme A Ligase (ADP-Forming) | ATP + Coenzyme A + propionate → ADP + hydrogenphosphate + Propanoyl-CoA | c org2 | - | 511145.12.peg.342_org2 and 511145.12.peg.4192_org2 | -

Subsystem: Propanoate metabolism